Cofactor and Prosthetic Group Metabolism in an organism or community that the file does not name
Subsystem of 230_or_mb1_mdr_rdr_dp_mb2_lib_bz_fix (JorgeAEP/JorgeEspejel_MasterThesis), a genome-scale metabolic model of an organism or community that the file does not name. It holds 12 reactions and 17 genes.
The model file names no subsystems; reactions are grouped by the subsystem or pathway that their identifiers have in BiGG, VMH, KEGG or MetaCyc, so a group may be only a fragment of its pathway.

reaction | equation | compartment | EC | gene rule | PMID
ACPS1_1: CoA:apo-[acyl-carrier-protein] pantetheinephosphotransferase, cytosol | Apoprotein + CoA => Acyl carrier protein + Adenosine 3',5'-bisphosphate | cytosol | 2.7.8.7 | OLAFBI_03174 | -
CDPMEK_1: 4-(cytidine 5'-diphospho)-2-C-methyl-D-erythritol kinase | 4-(cytidine 5'-diphospho)-2-C-methyl-D-erythritol + ATP => 2-phospho-4-(cytidine 5'-diphospho)-2-C-methyl-D-erythritol + ADP + H+ | cytosol | - | - | -
HPPK2_1: 6-hydroxymethyl-dihydropterin pyrophosphokinase | 6-hydroxymethyl dihydropterin + ATP => 6-hydroxymethyl-dihydropterin pyrophosphate + AMP + H+ | cytosol | - | - | -
NP1_1: Nucleotide phosphatase | Nicotinate D-ribonucleoside + Phosphate <=> Nicotinate + Alpha-D-Ribose 1-phosphate + H+ | cytosol | - | - | -
SPODM_1: Superoxide dismutase | 2 Superoxide anion + 2 H+ => Hydrogen peroxide + O2 | cytosol | - | OLAFBI_00005 or OLAFBI_03163 | -
SUCBZL_1: O-succinylbenzoate-CoA ligase | ATP + CoA + O-Succinylbenzoate => AMP + Diphosphate + O-Succinylbenzoyl-CoA | cytosol | - | OLAFBI_01760 | -
THIORDXi: Hydrogen peroxide reductase (thioredoxin) | Hydrogen peroxide + Reduced thioredoxin => 2 H2O + Oxidized thioredoxin | cytosol | 1.11.1.15, 1.11.1.16 | OLAFBI_01290 or OLAFBI_01631 or OLAFBI_02304 or OLAFBI_03281 or OLAFBI_03384 or OLAFBI_03683 or OLAFBI_04280 or OLAFBI_04598 or (OLAFBI_00207 and OLAFBI_04212) or (OLAFBI_01290 and OLAFBI_02304) or (OLAFBI_03384 and OLAFBI_04212) or (OLAFBI_03384 and OLAFBI_04280) or (OLAFBI_03384 and OLAFBI_04598) or (OLAFBI_03683 and OLAFBI_04212) or (OLAFBI_03683 and OLAFBI_04280) or (OLAFBI_03683 and OLAFBI_04598) | -
GCCa_1: Glycine-cleavage complex | GcvH N6-(lipoyl)lysine + Glycine + H+ => CO2 + S-Aminomethyldihydrolipoylprotein (gcvH) | cytosol | - | OLAFBI_03717 | -
GCCb_1: Glycine cleavage complex | S-Aminomethyldihydrolipoylprotein (gcvH) + 5,6,7,8-Tetrahydrofolate => Dihydrolipolprotein (gcvH) + 5,10-Methylenetetrahydrofolate + Ammonium | cytosol | - | OLAFBI_03717 and OLAFBI_04731 | -
GCCc_1: Glycine-cleavage complex | Dihydrolipolprotein (gcvH) + NAD+ <=> GcvH N6-(lipoyl)lysine + H+ + NADH | cytosol | - | OLAFBI_03717 | -
GCVHADPr: GcvH-L complex ADP ribosylation | NAD+ + N-Lipoyl gcvh-L protein => Nicotinamide + N-Lipoyl ADP-ribose gcvh-L protein | cytosol | - | - | -
GCVHRADPr: GcvH-L complex reverse ADP ribosylation | H2O + N-Lipoyl ADP-ribose gcvh-L protein => ADPribose + H+ + N-Lipoyl gcvh-L protein | cytosol | - | OLAFBI_02815 | -